Pathway: Biosynthesis of cofactors - Helicobacter pylori UM066
KEGG pathway hpyu01240
Organism: Helicobacter pylori UM066 (Prokaryotes > Bacteria > Campylobacterota > Helicobacter)
The steps and any description are KEGG's general ones. This genome's genes are matched to them by orthology.
Class: Pathway map

## Heme biosynthesis, plants and bacteria, glutamate => heme (module M00121, complete in this genome)
1) L-Glutamate => L-Glutamyl-tRNA(Glu). tRNA(Glu) + L-Glutamate + ATP <=> L-Glutamyl-tRNA(Glu) + Diphosphate + AMP (R05578, EC 6.1.1.17, 6.1.1.24). Catalysed by glutamyl-tRNA synthetase: K751_05170; nondiscriminating glutamyl-tRNA synthetase: K751_04165.
2) L-Glutamyl-tRNA(Glu) => (S)-4-Amino-5-oxopentanoate. L-Glutamyl-tRNA(Glu) + NADPH + H+ <=> (S)-4-Amino-5-oxopentanoate + tRNA(Glu) + NADP+ (R04109, EC 1.2.1.70). Catalysed by glutamyl-tRNA reductase: K751_06240.
3) (S)-4-Amino-5-oxopentanoate => 5-Aminolevulinate. 5-Aminolevulinate <=> (S)-4-Amino-5-oxopentanoate (R02272, EC 5.4.3.8). Catalysed by glutamate-1-semialdehyde 2,1-aminomutase: K751_05910.
4) 5-Aminolevulinate => Porphobilinogen. 2 5-Aminolevulinate <=> Porphobilinogen + 2 H2O (R00036, EC 4.2.1.24). Catalysed by porphobilinogen synthase: K751_06820.
5) Porphobilinogen => Hydroxymethylbilane. 4 Porphobilinogen + H2O <=> Hydroxymethylbilane + 4 Ammonia (R00084, EC 2.5.1.61). Catalysed by hydroxymethylbilane synthase: hemC (K751_06250).
6) Hydroxymethylbilane => Uroporphyrinogen III. Hydroxymethylbilane <=> Uroporphyrinogen III + H2O (R03165, EC 4.2.1.75). Catalysed by uroporphyrinogen-III synthase: K751_01495.
7) Uroporphyrinogen III => Coproporphyrinogen III. Uroporphyrinogen III <=> Coproporphyrinogen III + 4 CO2 (R03197, EC 4.1.1.37). Catalysed by uroporphyrinogen decarboxylase: K751_03650.
8) Coproporphyrinogen III => Protoporphyrinogen IX. Coproporphyrinogen III + 2 S-Adenosyl-L-methionine <=> Protoporphyrinogen IX + 2 CO2 + 2 L-Methionine + 2 5'-Deoxyadenosine (R06895, EC 1.3.98.3). Catalysed by oxygen-independent coproporphyrinogen III oxidase: K751_04050.
9) Protoporphyrinogen IX => Protoporphyrin. Protoporphyrinogen IX + 3 Acceptor <=> Protoporphyrin + 3 Reduced acceptor (R12605, EC 1.3.99.-). Catalysed by protoporphyrinogen IX oxidase: K751_00350.
10) Protoporphyrin => Heme. Protoporphyrin + Fe2+ <=> Heme + 2 H+ (R00310, EC 4.98.1.1). Catalysed by protoporphyrin/coproporphyrin ferrochelatase: K751_02265.

## Pyrimidine ribonucleotide biosynthesis, UMP => UDP/UTP,CDP/CTP (module M00052, complete in this genome)
1) UMP <=> UDP. ATP + UMP <=> ADP + UDP (R00158, EC 2.7.4.22). Catalysed by uridylate kinase: K751_04555.
2) UDP <=> UTP. ATP + UDP <=> ADP + UTP (R00156, EC 2.7.4.6). Catalysed by nucleoside-diphosphate kinase: K751_06475.
3) UTP => CTP. ATP + UTP + Ammonia <=> ADP + Orthophosphate + CTP (R00571, EC 6.3.4.2). Catalysed by CTP synthase: K751_05715. Alternatively: ATP + UTP + L-Glutamine + H2O <=> ADP + Orthophosphate + CTP + L-Glutamate (R00573, EC 6.3.4.2). Catalysed by CTP synthase: K751_05715.
4) CTP <=> CDP. ATP + CDP <=> ADP + CTP (R00570, EC 2.7.4.6). Catalysed by nucleoside-diphosphate kinase: K751_06475.

## Coenzyme A biosynthesis, pantothenate => CoA (module M00120, complete in this genome)
1) Pantothenate => D-4'-Phosphopantothenate. ATP + Pantothenate <=> ADP + D-4'-Phosphopantothenate (R03018, EC 2.7.1.33). Catalysed by type III pantothenate kinase: K751_05015.
2) D-4'-Phosphopantothenate => (R)-4'-Phosphopantothenoyl-L-cysteine. CTP + D-4'-Phosphopantothenate + L-Cysteine <=> CMP + Diphosphate + (R)-4'-Phosphopantothenoyl-L-cysteine (R04231, EC 6.3.2.5). Catalysed by phosphopantothenoylcysteine decarboxylase / phosphopantothenate---cysteine ligase: K751_04925.
3) (R)-4'-Phosphopantothenoyl-L-cysteine => Pantetheine 4'-phosphate. (R)-4'-Phosphopantothenoyl-L-cysteine <=> Pantetheine 4'-phosphate + CO2 (R03269, EC 4.1.1.36). Catalysed by phosphopantothenoylcysteine decarboxylase / phosphopantothenate---cysteine ligase: K751_04925.
4) Pantetheine 4'-phosphate => Dephospho-CoA. ATP + Pantetheine 4'-phosphate <=> Diphosphate + Dephospho-CoA (R03035, EC 2.7.7.3). Catalysed by pantetheine-phosphate adenylyltransferase: K751_00400.
5) Dephospho-CoA => CoA. ATP + Dephospho-CoA <=> ADP + CoA (R00130, EC 2.7.1.24). Catalysed by dephospho-CoA kinase: K751_04875.

## Biotin biosynthesis, pimeloyl-ACP/CoA => biotin (module M00123, complete in this genome)
1) Pimeloyl-[acyl-carrier protein] => 8-Amino-7-oxononanoate. Pimeloyl-[acyl-carrier protein] + L-Alanine <=> 8-Amino-7-oxononanoate + Acyl-carrier protein + CO2 (R10124, EC 2.3.1.47). Catalysed by 8-amino-7-oxononanoate synthase: K751_03620.
2) New starting compound: Pimeloyl-CoA => 8-Amino-7-oxononanoate. Pimeloyl-CoA + L-Alanine <=> 8-Amino-7-oxononanoate + CoA + CO2 (R03210, EC 2.3.1.47). Catalysed by 8-amino-7-oxononanoate synthase: K751_03620.
3) 8-Amino-7-oxononanoate => 7,8-Diaminononanoate. S-Adenosyl-L-methionine + 8-Amino-7-oxononanoate <=> S-Adenosyl-4-methylthio-2-oxobutanoate + 7,8-Diaminononanoate (R03231, EC 2.6.1.62). Catalysed by adenosylmethionine---8-amino-7-oxononanoate aminotransferase: K751_02560.
4) 7,8-Diaminononanoate => Dethiobiotin. ATP + 7,8-Diaminononanoate + CO2 <=> ADP + Orthophosphate + Dethiobiotin (R03182, EC 6.3.3.3). Catalysed by dethiobiotin synthetase: K751_00825.
5) Dethiobiotin => Biotin. Dethiobiotin + Sulfur donor + 2 S-Adenosyl-L-methionine + 2 e- + 2 H+ <=> Biotin + 2 L-Methionine + 2 5'-Deoxyadenosine (R01078, EC 2.8.1.6). Catalysed by biotin synthase: K751_00785.

## Menaquinone biosynthesis, modified futalosine pathway (module M00931, complete in this genome)
1) Chorismate => 3-[(1-Carboxyvinyl)oxy]benzoate. Chorismate <=> 3-[(1-Carboxyvinyl)oxy]benzoate + H2O (R10666, EC 4.2.1.151). Catalysed by chorismate dehydratase: K751_04560.
2) 3-[(1-Carboxyvinyl)oxy]benzoate => 6-Amino-6-deoxyfutalosine. S-Adenosyl-L-methionine + 3-[(1-Carboxyvinyl)oxy]benzoate + H2O <=> 6-Amino-6-deoxyfutalosine + L-Methionine + HCO3- (R10667, EC 2.5.1.120). Catalysed by aminodeoxyfutalosine synthase: K751_04110.
3) 6-Amino-6-deoxyfutalosine => Dehypoxanthine futalosine. 6-Amino-6-deoxyfutalosine + H2O <=> Dehypoxanthine futalosine + Adenine (R10668, EC 3.2.2.30). Catalysed by adenosylhomocysteine/aminodeoxyfutalosine nucleosidase: K751_07190.
4) Dehypoxanthine futalosine => Cyclic dehypoxanthine futalosine. Dehypoxanthine futalosine + S-Adenosyl-L-methionine <=> Cyclic dehypoxanthine futalosine + 5'-Deoxyadenosine + L-Methionine (R08588, EC 1.21.98.1). Catalysed by cyclic dehypoxanthinyl futalosine synthase: K751_04100.
5) Cyclic dehypoxanthine futalosine => 1,4-Dihydroxy-6-naphthoate. Cyclic dehypoxanthine futalosine <=> 1,4-Dihydroxy-6-naphthoate + Glycerone (R08589, EC 4.1.99.29). Catalysed by 5,8-dihydroxy-2-naphthoate synthase: K751_06870.

## Adenine ribonucleotide biosynthesis, IMP => ADP,ATP (module M00049, complete in this genome)
1) IMP => N6-(1,2-Dicarboxyethyl)-AMP. GTP + IMP + L-Aspartate <=> GDP + Orthophosphate + N6-(1,2-Dicarboxyethyl)-AMP (R01135, EC 6.3.4.4). Catalysed by adenylosuccinate synthase: K751_06160.
2) N6-(1,2-Dicarboxyethyl)-AMP => AMP. N6-(1,2-Dicarboxyethyl)-AMP <=> Fumarate + AMP (R01083, EC 4.3.2.2). Catalysed by adenylosuccinate lyase: K751_02080.
3) AMP => ADP. ATP + AMP <=> 2 ADP (R00127, EC 2.7.4.3). Catalysed by adenylate kinase: K751_03720.
4) ADP => ATP. ATP + NDP <=> ADP + Nucleoside triphosphate (R00331, EC 2.7.4.6). Catalysed by nucleoside-diphosphate kinase: K751_06475.

## Pimeloyl-ACP biosynthesis, BioC-BioH pathway, malonyl-ACP => pimeloyl-ACP (module M00572, partly present)
1) Malonyl-[acyl-carrier protein] => Malonyl-[acp] methyl ester. S-Adenosyl-L-methionine + Malonyl-[acyl-carrier protein] <=> S-Adenosyl-L-homocysteine + Malonyl-[acp] methyl ester (R09543, EC 2.1.1.197). Catalysed by malonyl-CoA O-methyltransferase: K751_01340.
2) Malonyl-[acp] methyl ester => 3-Ketoglutaryl-[acp] methyl ester. Malonyl-[acp] methyl ester + Malonyl-[acyl-carrier protein] <=> 3-Ketoglutaryl-[acp] methyl ester + CO2 + Acyl-carrier protein (R10115, EC 2.3.1.179). Catalysed by 3-oxoacyl-[acyl-carrier-protein] synthase II: K751_03415.
3) 3-Ketoglutaryl-[acp] methyl ester => 3-Hydroxyglutaryl-[acp] methyl ester. 3-Ketoglutaryl-[acp] methyl ester + NADPH + H+ <=> 3-Hydroxyglutaryl-[acp] methyl ester + NADP+ (R10116, EC 1.1.1.100). Catalysed by 3-oxoacyl-[acyl-carrier protein] reductase: K751_03425.
4) 3-Hydroxyglutaryl-[acp] methyl ester => Enoylglutaryl-[acp] methyl ester. 3-Hydroxyglutaryl-[acp] methyl ester <=> Enoylglutaryl-[acp] methyl ester + H2O (R10117, EC 4.2.1.59). Catalysed by 3-hydroxyacyl-[acyl-carrier-protein] dehydratase: K751_07605.
5) Enoylglutaryl-[acp] methyl ester => Glutaryl-[acp] methyl ester. Enoylglutaryl-[acp] methyl ester + NADPH + H+ <=> Glutaryl-[acp] methyl ester + NADP+ (R10118, EC 1.3.1.10). Catalysed by enoyl-[acyl-carrier protein] reductase I: K751_06660.
6) Glutaryl-[acp] methyl ester => 3-Ketopimeloyl-[acp] methyl ester. Glutaryl-[acp] methyl ester + Malonyl-[acyl-carrier protein] <=> 3-Ketopimeloyl-[acp] methyl ester + CO2 + Acyl-carrier protein (R10119, EC 2.3.1.179). Catalysed by 3-oxoacyl-[acyl-carrier-protein] synthase II: K751_03415.
7) 3-Ketopimeloyl-[acp] methyl ester => 3-Hydroxypimeloyl-[acp] methyl ester. 3-Ketopimeloyl-[acp] methyl ester + NADPH + H+ <=> 3-Hydroxypimeloyl-[acp] methyl ester + NADP+ (R10120, EC 1.1.1.100). Catalysed by 3-oxoacyl-[acyl-carrier protein] reductase: K751_03425.
8) 3-Hydroxypimeloyl-[acp] methyl ester => Enoylpimeloyl-[acp] methyl ester. 3-Hydroxypimeloyl-[acp] methyl ester <=> Enoylpimeloyl-[acp] methyl ester + H2O (R10121, EC 4.2.1.59). Catalysed by 3-hydroxyacyl-[acyl-carrier-protein] dehydratase: K751_07605.
9) Enoylpimeloyl-[acp] methyl ester => Pimeloyl-[acyl-carrier protein] methyl ester. Enoylpimeloyl-[acp] methyl ester + NADPH + H+ <=> Pimeloyl-[acyl-carrier protein] methyl ester + NADP+ (R10122, EC 1.3.1.10). Catalysed by enoyl-[acyl-carrier protein] reductase I: K751_06660.
10) Pimeloyl-[acyl-carrier protein] methyl ester => Pimeloyl-[acyl-carrier protein]. Reaction R09725. No gene is listed for this step.

## Riboflavin biosynthesis, plants and bacteria, GTP => riboflavin/FMN/FAD (module M00125, partly present)
1) GTP => 2,5-Diamino-6-(5-phospho-D-ribosylamino)pyrimidin-4(3H)-one. GTP + 4 H2O <=> Formate + 2,5-Diamino-6-(5-phospho-D-ribosylamino)pyrimidin-4(3H)-one + 2 Orthophosphate (R00425, EC 3.5.4.25). Catalysed by GTP cyclohydrolase II: K751_04685; 3,4-dihydroxy 2-butanone 4-phosphate synthase / GTP cyclohydrolase II: K751_04695.
2) 2,5-Diamino-6-(5-phospho-D-ribosylamino)pyrimidin-4(3H)-one => 5-Amino-6-(5'-phosphoribosylamino)uracil. 2,5-Diamino-6-(5-phospho-D-ribosylamino)pyrimidin-4(3H)-one + H2O <=> 5-Amino-6-(5'-phosphoribosylamino)uracil + Ammonia (R03459, EC 3.5.4.26). Catalysed by diaminohydroxyphosphoribosylaminopyrimidine deaminase / 5-amino-6-(5-phosphoribosylamino)uracil reductase: K751_00230.
3) 5-Amino-6-(5'-phosphoribosylamino)uracil => 5-Amino-6-(5'-phospho-D-ribitylamino)uracil. 5-Amino-6-(5'-phospho-D-ribitylamino)uracil + NADP+ <=> 5-Amino-6-(5'-phosphoribosylamino)uracil + NADPH + H+ (R03458, EC 1.1.1.193). Catalysed by diaminohydroxyphosphoribosylaminopyrimidine deaminase / 5-amino-6-(5-phosphoribosylamino)uracil reductase: K751_00230.
4) 5-Amino-6-(5'-phospho-D-ribitylamino)uracil => 5-Amino-6-(1-D-ribitylamino)uracil. Reaction R07280. No gene is listed for this step.
5) New starting compound: D-Ribulose 5-phosphate => L-3,4-Dihydroxybutan-2-one 4-phosphate. D-Ribulose 5-phosphate <=> L-3,4-Dihydroxybutan-2-one 4-phosphate + Formate (R07281, EC 4.1.99.12). Catalysed by 3,4-dihydroxy 2-butanone 4-phosphate synthase / GTP cyclohydrolase II: K751_04695.
6) 5-Amino-6-(1-D-ribitylamino)uracil + L-3,4-Dihydroxybutan-2-one 4-phosphate => 6,7-Dimethyl-8-(D-ribityl)lumazine. 5-Amino-6-(1-D-ribitylamino)uracil + L-3,4-Dihydroxybutan-2-one 4-phosphate <=> 6,7-Dimethyl-8-(D-ribityl)lumazine + 2 H2O + Orthophosphate (R04457, EC 2.5.1.78). Catalysed by 6,7-dimethyl-8-ribityllumazine synthase: ribH (K751_07755).
7) 6,7-Dimethyl-8-(D-ribityl)lumazine => Riboflavin. 2 6,7-Dimethyl-8-(D-ribityl)lumazine <=> Riboflavin + 5-Amino-6-(1-D-ribitylamino)uracil (R00066, EC 2.5.1.9). Catalysed by riboflavin synthase: K751_07845.
8) Riboflavin => FMN. ATP + Riboflavin <=> ADP + FMN (R00549, EC 2.7.1.26). Catalysed by riboflavin kinase / FMN adenylyltransferase: K751_05650.
9) FMN => FAD. ATP + FMN <=> Diphosphate + FAD (R00161, EC 2.7.7.2). Catalysed by riboflavin kinase / FMN adenylyltransferase: K751_05650.

## De novo pyrimidine biosynthesis, glutamine (+ PRPP) => UMP (module M00051, partly present)
1) L-Glutamine => Carbamoyl phosphate. 2 ATP + L-Glutamine + HCO3- + H2O <=> 2 ADP + Orthophosphate + L-Glutamate + Carbamoyl phosphate (R00575, EC 6.3.5.5). Catalysed by carbamoyl-phosphate synthase large subunit: K751_02860; carbamoyl-phosphate synthase small subunit: K751_01430.
2) Carbamoyl phosphate => N-Carbamoyl-L-aspartate. Carbamoyl phosphate + L-Aspartate <=> Orthophosphate + N-Carbamoyl-L-aspartate (R01397, EC 2.1.3.2). Catalysed by aspartate carbamoyltransferase catalytic subunit: K751_05635.
3) N-Carbamoyl-L-aspartate => (S)-Dihydroorotate. (S)-Dihydroorotate + H2O <=> N-Carbamoyl-L-aspartate (R01993, EC 3.5.2.3). Catalysed by dihydroorotase: K751_03525, K751_06110.
4) (S)-Dihydroorotate => Orotate. (S)-Dihydroorotate + Quinone <=> Orotate + Hydroquinone (R01868, EC 1.3.5.2). Catalysed by dihydroorotate dehydrogenase: K751_05275.
5) Orotate + 5-Phospho-alpha-D-ribose 1-diphosphate => Orotidine 5'-phosphate. Orotidine 5'-phosphate + Diphosphate <=> Orotate + 5-Phospho-alpha-D-ribose 1-diphosphate (R01870, EC 2.4.2.10). Catalysed by orotate phosphoribosyltransferase: K751_01325.
6) Orotidine 5'-phosphate => UMP. Orotidine 5'-phosphate <=> UMP + CO2 (R00965, EC 4.1.1.23). Catalysed by orotidine-5'-phosphate decarboxylase: K751_07735.

## NAD biosynthesis, aspartate => quinolinate => NAD (module M00115, partly present)
1) L-Aspartate => Iminoaspartate. Reaction R00481 or R07410 or R07407. No gene is listed for this step.
2) Iminoaspartate => Quinolinate. Quinolinate + 2 H2O + Orthophosphate <=> Iminoaspartate + Glycerone phosphate (R04292, EC 2.5.1.72). Catalysed by quinolinate synthase: K751_07530.
3) Quinolinate => Nicotinate D-ribonucleotide. Nicotinate D-ribonucleotide + Diphosphate + CO2 <=> Quinolinate + 5-Phospho-alpha-D-ribose 1-diphosphate (R03348, EC 2.4.2.19). Catalysed by nicotinate-nucleotide pyrophosphorylase (carboxylating): K751_07525.
4) Nicotinate D-ribonucleotide => Deamino-NAD+. ATP + Nicotinate D-ribonucleotide <=> Diphosphate + Deamino-NAD+ (R03005, EC 2.7.7.18). Catalysed by nicotinate-nucleotide adenylyltransferase: K751_00940.
5) Deamino-NAD+ => NAD+. ATP + Deamino-NAD+ + Ammonia <=> AMP + Diphosphate + NAD+ (R00189, EC 6.3.1.5). Catalysed by NAD+ synthase: K751_05800.

## Pantothenate biosynthesis, valine/L-aspartate => pantothenate (module M00119, partly present)
1) L-Valine <=> 3-Methyl-2-oxobutanoic acid. L-Valine + 2-Oxoglutarate <=> 3-Methyl-2-oxobutanoic acid + L-Glutamate (R01214, EC 2.6.1.42). Catalysed by branched-chain amino acid aminotransferase: K751_00435.
2) 3-Methyl-2-oxobutanoic acid => 2-Dehydropantoate. 5,10-Methylenetetrahydrofolate + 3-Methyl-2-oxobutanoic acid + H2O <=> Tetrahydrofolate + 2-Dehydropantoate (R01226, EC 2.1.2.11). Catalysed by 3-methyl-2-oxobutanoate hydroxymethyltransferase: K751_05510.
3) 2-Dehydropantoate => (R)-Pantoate. Reaction R02472. No gene is listed for this step.
4) New starting compound: L-Aspartate => beta-Alanine. L-Aspartate <=> beta-Alanine + CO2 (R00489, EC 4.1.1.11). Catalysed by aspartate 1-decarboxylase: K751_00850.
5) (R)-Pantoate + beta-Alanine => Pantothenate. ATP + (R)-Pantoate + beta-Alanine <=> AMP + Diphosphate + Pantothenate (R02473, EC 6.3.2.1). Catalysed by pantoate--beta-alanine ligase: K751_07730.

## C1-unit interconversion, prokaryotes (module M00140, partly present)
1) Tetrahydrofolate => 5,10-Methylenetetrahydrofolate. 5,10-Methylenetetrahydrofolate + Glycine + H2O <=> Tetrahydrofolate + L-Serine (R00945, EC 2.1.2.1). Catalysed by glycine hydroxymethyltransferase: glyA (K751_06720).
2) 5,10-Methylenetetrahydrofolate <=> 5,10-Methenyltetrahydrofolate. 5,10-Methylenetetrahydrofolate + NADP+ <=> 5,10-Methenyltetrahydrofolate + NADPH (R01220, EC 1.5.1.5). Catalysed by methylenetetrahydrofolate dehydrogenase (NADP+) / methenyltetrahydrofolate cyclohydrolase: K751_03505.
3) 5,10-Methenyltetrahydrofolate <=> 10-Formyltetrahydrofolate. 5,10-Methenyltetrahydrofolate + H2O <=> 10-Formyltetrahydrofolate + H+ (R01655, EC 3.5.4.9). Catalysed by methylenetetrahydrofolate dehydrogenase (NADP+) / methenyltetrahydrofolate cyclohydrolase: K751_03505.
4) 10-Formyltetrahydrofolate => Tetrahydrofolate. Reaction R00943. No gene is listed for this step.

## Further reactions
  4-Amino-2-methyl-5-(phosphooxymethyl)pyrimidine => 4-Amino-5-hydroxymethyl-2-methylpyrimidine diphosphate. ATP + 4-Amino-2-methyl-5-(phosphooxymethyl)pyrimidine <=> ADP + 4-Amino-5-hydroxymethyl-2-methylpyrimidine diphosphate (R04509, EC 2.7.4.7). Catalysed by hydroxymethylpyrimidine/phosphomethylpyrimidine kinase: K751_04940.
  4-Amino-5-hydroxymethyl-2-methylpyrimidine diphosphate + 2-(2-Carboxy-4-methylthiazol-5-yl)ethyl phosphate => Thiamin monophosphate. 4-Amino-5-hydroxymethyl-2-methylpyrimidine diphosphate + 2-(2-Carboxy-4-methylthiazol-5-yl)ethyl phosphate <=> Thiamin monophosphate + Diphosphate + CO2 (R10712, EC 2.5.1.3). Catalysed by thiamine-phosphate pyrophosphorylase: K751_04935.
  Demethylmenaquinol => Menaquinol. Demethylmenaquinol + S-Adenosyl-L-methionine <=> Menaquinol + S-Adenosyl-L-homocysteine (R09736, EC 2.1.1.163). Catalysed by demethylmenaquinone methyltransferase / 2-methoxy-6-polyprenyl-1,4-benzoquinol methylase: K751_00355.
  4-Hydroxybenzoate + all-trans-Polyprenyl diphosphate => 4-Hydroxy-3-polyprenylbenzoate. all-trans-Polyprenyl diphosphate + 4-Hydroxybenzoate <=> 4-Hydroxy-3-polyprenylbenzoate + Diphosphate (R05000, EC 2.5.1.39). Catalysed by 4-hydroxybenzoate polyprenyltransferase: K751_07550.
  4-Hydroxy-3-polyprenylbenzoate => 2-Polyprenylphenol. 2-Polyprenylphenol + CO2 <=> 4-Hydroxy-3-polyprenylbenzoate (R04985, EC 4.1.1.98). Catalysed by 4-hydroxy-3-polyprenylbenzoate decarboxylase: K751_02370; flavin prenyltransferase: K751_00395.
  2-Methoxy-6-all-trans-polyprenyl-1,4-benzoquinol => 5-Methoxy-2-methyl-3-(all-trans-polyprenyl)benzene-1,4-diol. S-Adenosyl-L-methionine + 2-Methoxy-6-all-trans-polyprenyl-1,4-benzoquinol <=> S-Adenosyl-L-homocysteine + 5-Methoxy-2-methyl-3-(all-trans-polyprenyl)benzene-1,4-diol (R09737, EC 2.1.1.201). Catalysed by demethylmenaquinone methyltransferase / 2-methoxy-6-polyprenyl-1,4-benzoquinol methylase: K751_00355.
  Coproporphyrin III => Fe-coproporphyrin III. Fe-coproporphyrin III + 2 H+ <=> Coproporphyrin III + Fe2+ (R11329, EC 4.99.1.9). Catalysed by protoporphyrin/coproporphyrin ferrochelatase: K751_02265.
  7,8-Dihydroneopterin => 6-(Hydroxymethyl)-7,8-dihydropterin. 7,8-Dihydroneopterin <=> Glycolaldehyde + 6-(Hydroxymethyl)-7,8-dihydropterin (R03504, EC 4.1.2.25). Catalysed by 7,8-dihydroneopterin aldolase/epimerase/oxygenase: K751_00205.
  6-(Hydroxymethyl)-7,8-dihydropterin => Dihydropteroate. 6-(Hydroxymethyl)-7,8-dihydropterin + 4-Aminobenzoate <=> Dihydropteroate + H2O (R03066, EC 2.5.1.15). Catalysed by dihydropteroate synthase: K751_01455.
  6-Hydroxymethyl-7,8-dihydropterin diphosphate => Dihydropteroate. 6-Hydroxymethyl-7,8-dihydropterin diphosphate + 4-Aminobenzoate <=> Diphosphate + Dihydropteroate (R03067, EC 2.5.1.15). Catalysed by dihydropteroate synthase: K751_01455.
  Dihydropteroate => Dihydrofolate. ATP + Dihydropteroate + L-Glutamate <=> ADP + Orthophosphate + Dihydrofolate (R02237, EC 6.3.2.12, 6.3.2.17). Catalysed by dihydrofolate synthase / folylpolyglutamate synthase: K751_07980.
  D-Glucose 1-phosphate => UDP-glucose. UTP + D-Glucose 1-phosphate <=> Diphosphate + UDP-glucose (R00289, EC 2.7.7.9). Catalysed by UTP--glucose-1-phosphate uridylyltransferase: K751_04150.
  O-Phospho-4-hydroxy-L-threonine => 2-Amino-3-oxo-4-phosphonooxybutyrate. O-Phospho-4-hydroxy-L-threonine + NAD+ <=> 2-Amino-3-oxo-4-phosphonooxybutyrate + NADH + H+ (R05681, EC 1.1.1.262). Catalysed by 4-hydroxythreonine-4-phosphate dehydrogenase: pdxA (K751_07800).
  2-Amino-3-oxo-4-phosphonooxybutyrate => 3-Amino-2-oxopropyl phosphate. 2-Amino-3-oxo-4-phosphonooxybutyrate <=> 3-Amino-2-oxopropyl phosphate + CO2 (R07406, EC 1.1.1.262). Catalysed by 4-hydroxythreonine-4-phosphate dehydrogenase: pdxA.
  3-Amino-2-oxopropyl phosphate => Pyridoxine phosphate. 3-Amino-2-oxopropyl phosphate + 1-Deoxy-D-xylulose 5-phosphate <=> Pyridoxine phosphate + Orthophosphate + 2 H2O (R05838, EC 2.6.99.2). Catalysed by pyridoxine 5-phosphate synthase: K751_07805.
  Thiamine => Thiamin diphosphate. ATP + Thiamine <=> AMP + Thiamin diphosphate (R00619, EC 2.7.6.2). Catalysed by thiamine pyrophosphokinase: K751_01165.
  6-Amino-6-deoxyfutalosine => Futalosine. 6-Amino-6-deoxyfutalosine + H2O <=> Futalosine + Ammonia (R10695, EC 3.5.4.40). Catalysed by aminodeoxyfutalosine deaminase: K751_06105.
  Precursor Z => Molybdopterin. Precursor Z + 2 Thiocarboxy-[sulfur-carrier protein] <=> Molybdopterin + 2 Sulfur-carrier protein (R09395, EC 2.8.1.12). Catalysed by molybdopterin synthase catalytic subunit: K751_04675.
  Molybdopterin => Adenylated molybdopterin. ATP + Molybdopterin <=> Diphosphate + Adenylated molybdopterin (R09726, EC 2.7.7.75). Catalysed by molybdopterin adenylyltransferase: K751_04670.
  8-Amino-7-(carboxyamino)nonanoate => Dethiobiotin. 8-Amino-7-(carboxyamino)nonanoate + ATP <=> Dethiobiotin + ADP + Orthophosphate (R12934, EC 6.3.3.3). Catalysed by dethiobiotin synthetase: K751_00825.
  Chorismate => 4-Amino-4-deoxychorismate. Chorismate + L-Glutamine <=> 4-Amino-4-deoxychorismate + L-Glutamate (R01716, EC 2.6.1.85). Catalysed by para-aminobenzoate synthetase / 4-amino-4-deoxychorismate lyase: K751_05975.
  4-Amino-4-deoxychorismate => 4-Aminobenzoate. 4-Amino-4-deoxychorismate <=> 4-Aminobenzoate + Pyruvate (R05553, EC 4.1.3.38). Catalysed by para-aminobenzoate synthetase / 4-amino-4-deoxychorismate lyase: K751_05975.
  GTP => 7,8-Dihydroneopterin 3'-triphosphate. GTP + H2O <=> 7,8-Dihydroneopterin 3'-triphosphate + Formate (R00424, EC 3.5.4.16). Catalysed by GTP cyclohydrolase IA: K751_02815; GTP cyclohydrolase I: K751_02640.
  7,8-Dihydroneopterin 3'-triphosphate => 6-Pyruvoyltetrahydropterin. 7,8-Dihydroneopterin 3'-triphosphate <=> 6-Pyruvoyltetrahydropterin + Triphosphate (R04286, EC 4.2.3.12). Catalysed by 6-pyruvoyltetrahydropterin/6-carboxytetrahydropterin synthase: K751_02795.
  4-Methyl-5-(2-phosphooxyethyl)thiazole + 4-Amino-5-hydroxymethyl-2-methylpyrimidine diphosphate => Thiamin monophosphate. 4-Amino-5-hydroxymethyl-2-methylpyrimidine diphosphate + 4-Methyl-5-(2-phosphooxyethyl)thiazole <=> Diphosphate + Thiamin monophosphate (R03223, EC 2.5.1.3). Catalysed by thiamine-phosphate pyrophosphorylase: K751_04935.
  NAD+ => NADP+. ATP + NAD+ <=> ADP + NADP+ (R00104, EC 2.7.1.23). Catalysed by NAD+ kinase: K751_08115.
  Tetrahydrofolate <=> THF-L-glutamate. ATP + Tetrahydrofolate + L-Glutamate <=> ADP + Orthophosphate + THF-L-glutamate (R00942, EC 6.3.2.17). Catalysed by dihydrofolate synthase / folylpolyglutamate synthase: K751_07980.
  Thiamine => 5-(2-Hydroxyethyl)-4-methylthiazole + 4-Amino-5-hydroxymethyl-2-methylpyrimidine. Thiamine + H2O <=> 4-Amino-5-hydroxymethyl-2-methylpyrimidine + 5-(2-Hydroxyethyl)-4-methylthiazole + H+ (R02133, EC 3.5.99.2). Catalysed by thiaminase (transcriptional activator TenA): K751_01175.
  4-Amino-5-hydroxymethyl-2-methylpyrimidine => 4-Amino-2-methyl-5-(phosphooxymethyl)pyrimidine. ATP + 4-Amino-5-hydroxymethyl-2-methylpyrimidine <=> ADP + 4-Amino-2-methyl-5-(phosphooxymethyl)pyrimidine (R03471, EC 2.7.1.49). Catalysed by hydroxymethylpyrimidine/phosphomethylpyrimidine kinase: K751_04940.
  5-(2-Hydroxyethyl)-4-methylthiazole => 4-Methyl-5-(2-phosphooxyethyl)thiazole. ATP + 5-(2-Hydroxyethyl)-4-methylthiazole <=> ADP + 4-Methyl-5-(2-phosphooxyethyl)thiazole (R04448, EC 2.7.1.50). Catalysed by hydroxyethylthiazole kinase: K751_04945.
  L-Methionine => S-Adenosyl-L-methionine. Orthophosphate + Diphosphate + S-Adenosyl-L-methionine <=> ATP + L-Methionine + H2O (R00177, EC 2.5.1.6). Catalysed by S-adenosylmethionine synthetase: K751_06480.
  L-Cysteine => [Enzyme]-S-sulfanylcysteine. [Enzyme]-cysteine + L-Cysteine <=> [Enzyme]-S-sulfanylcysteine + L-Alanine (R07460, EC 2.8.1.7). Catalysed by cysteine desulfurase: K751_06335.
  THF-polyglutamate <=> THF-polyglutamate. ATP + THF-polyglutamate(n) + L-Glutamate <=> ADP + Orthophosphate + THF-polyglutamate(n+1) (R04241, EC 6.3.2.17). Catalysed by dihydrofolate synthase / folylpolyglutamate synthase: K751_07980.

## Other genes on the map
  K751_05400: 2-amino-4-hydroxy-6-hydroxymethyldihydropteridine pyrophosphokinase [K00950; EC 2.7.6.3]

## Modules complete in this genome
  Adenine ribonucleotide biosynthesis, IMP => ADP,ATP (M00049)
  Pyrimidine ribonucleotide biosynthesis, UMP => UDP/UTP,CDP/CTP (M00052)
  Coenzyme A biosynthesis, pantothenate => CoA (M00120)
  Heme biosynthesis, plants and bacteria, glutamate => heme (M00121)
  Biotin biosynthesis, pimeloyl-ACP/CoA => biotin (M00123)
  Menaquinone biosynthesis, modified futalosine pathway (M00931)
